Pyruvate metabolism in an organism or community that the file does not name
Subsystem of Streptococcus_2 (cgj-tang/MAMBO_MCMC_run), a genome-scale metabolic model of an organism or community that the file does not name. It holds 5 reactions and 6 genes.
The model file names no subsystems; reactions are grouped by the subsystem or pathway that their identifiers have in BiGG, VMH, KEGG or MetaCyc, so a group may be only a fragment of its pathway.

1. S Lactoylglutathione methylglyoxal lyase isomerizing, EC 4.4.1.5
   (R)-S-Lactoylglutathione ⇌ GSH + 2-Oxopropanal  (cytosol_0)
   Genes: kb|g.2607.peg.1063

2. Acetyl-CoA:formate C-acetyltransferase, EC 2.3.1.54
   Acetyl-CoA + Formate ⇌ CoA + Pyruvate  (cytosol_0)
   Genes: kb|g.2607.peg.1019

3. (S)-Lactate:ferricytochrome-c 2-oxidoreductase, EC 1.1.2.3
   2 Cytochrome c3+ + L-Lactate ⇌ Pyruvate + 2 H+ + 2 Cytochrome c2+  (cytosol_0)
   Genes: (kb|g.2607.peg.316) or (kb|g.2607.peg.792)

4. S-(2-Hydroxyacyl)glutathione hydrolase, EC 3.1.2.6
   H2O + (R)-S-Lactoylglutathione → GSH + H+ + D-Lactate  (cytosol_0)
   Genes: kb|g.2607.peg.562

5. Orthophosphate:oxaloacetate carboxyl-lyase (phosphorylating), EC 4.1.1.31
   Phosphate + Oxaloacetate + 2 H+ ⇌ H2O + CO2 + Phosphoenolpyruvate  (cytosol_0)
   Genes: kb|g.2607.peg.1548